Alternate Carbon Metabolism in Lysobacter capsici
Subsystem of KBase model GCF_001442785.1, a genome-scale metabolic model of Lysobacter capsici. It holds 4 reactions and 2 genes.
The model file names no subsystems; reactions are grouped by the subsystem or pathway that their identifiers have in BiGG, VMH, KEGG or MetaCyc, so a group may be only a fragment of its pathway.

1. Lactose galactohydrolase (rxn00816_c0), EC 3.2.1.108, 3.2.1.23
   H2O + LACT <=> D-Glucose + Galactose  (cytosol)
   Genes: LC55x_RS12800

2. Glycolate oxidase (rxn08655_c0)
   Glycolate + Ubiquinone-8 <=> Glyoxalate + Ubiquinol-8  (cytosol)
   Genes: LC55x_RS19620

3. Glycolate oxidase (rxn08656_c0)
   Glycolate + Menaquinone 8 => Glyoxalate + Menaquinol 8  (cytosol)
   Genes: LC55x_RS19620

4. Glycolate oxidase (rxn08657_c0)
   Glycolate + 2-Demethylmenaquinone 8 => Glyoxalate + 2-Demethylmenaquinol 8  (cytosol)
   Genes: LC55x_RS19620

Genes: LC55x_RS12800, LC55x_RS19620